One subsystem of AGORA2 Staphylococcus aureus M0001, a genome-scale metabolic model of Staphylococcus aureus M0001, version 2.01: 9 reactions and 14 genes.

1. Acetyl Coenzyme A C-Acetyltransferase, EC 2.3.1.9
   2 Acetyl-CoA ⇌ Acetoacetyl-CoA + CoA  (cytosol)
   Genes: (SWC_RS04455 or SWC_RS16000 or SWC_RS16590) or (SWC_RS04455 or SWC_RS16590)

2. anthranilate synthase, EC 4.1.3.27
   chorismate + L-glutamine → anthranilate + L-glutamate + H+ + Pyruvate  (cytosol)
   Genes: 1157004.3.2021_1.peg or 1157004.3.2022_2.peg

3. anthranilate phosphoribosyltransferase, EC 2.4.2.18
   anthranilate + 5-Phospho-alpha-D-ribose 1-diphosphate → Diphosphate + N-(5-Phospho-D-ribosyl)anthranilate  (cytosol)
   Genes: 1157004.3.2023_5.peg

4. phosphoribosylanthranilate isomerase, EC 5.3.1.24
   N-(5-Phospho-D-ribosyl)anthranilate ⇌ 1-(2-Carboxyphenylamino)-1-deoxy-D-ribulose 5-phosphate  (cytosol)
   Genes: 1157004.3.2025_6.peg

5. indole-3-glycerol-phosphate synthase, EC 4.1.1.48
   1-(2-Carboxyphenylamino)-1-deoxy-D-ribulose 5-phosphate + H+ → C-(3-Indolyl)-glycerol 3-phosphate + CO2 + H2O  (cytosol)
   Genes: 1157004.3.2024_9.peg

6. tryptophan synthase (indoleglycerol phosphate), EC 4.2.1.20
   C-(3-Indolyl)-glycerol 3-phosphate + L-serine → Glyceraldehyde 3-phosphate + H2O + L-tryptophan  (cytosol)
   Genes: 1157004.3.2026_11.peg or 1157004.3.2027_10.peg

7. (1S,2R)-1-C-(indol-3-yl)glycerol 3-phosphate, EC 4.2.1.20
   C-(3-Indolyl)-glycerol 3-phosphate ⇌ Glyceraldehyde 3-phosphate + Indole  (cytosol)
   Genes: SWC_RS08540 and SWC_RS08545

8. tryptophan synthase (indole), EC 4.2.1.122, 4.2.1.20
   Indole + L-serine → H2O + L-tryptophan  (cytosol)
   Genes: SWC_RS08540 and SWC_RS08545

9. anthranilate synthase 2, EC 4.1.3.27
   chorismate + Ammonium → anthranilate + H2O + H+ + Pyruvate  (cytosol)
   Genes: SWC_RS08520 and SWC_RS08515

Subsystem: Tryptophan metabolism